AGORA2 Escherichia coli DEC15D: Phenylalanine metabolism
Organism: Escherichia coli DEC15D
34 reactions and 41 genes.

1. 3-hydroxycinnamate hydroxylase, EC 1.14.13.-
   3-hydroxycinnamic acid + H+ + NADH + O2 -> 2,3-dihydroxicinnamic acid + H2O + NAD+  (cytosol)
   Genes: BE35_RS22995

2. 2,3-dihydroxycinnamate 1,2-dioxygenase, EC 1.13.11.16
   2,3-dihydroxicinnamic acid + O2 -> H+ + 2-hydroxy-6-ketononatrienedioate  (cytosol)
   Genes: BE35_RS22990

3. 2-hydroxy-6-ketononotrienedioate hydrolase, EC 3.7.1.14
   H2O + 2-hydroxy-6-ketononatrienedioate -> Fumarate + H+ + 2-Oxopent-4-enoate  (cytosol)
   Genes: BE35_RS22985

4. 2-oxopent-4-enoate hydratase, EC 4.2.1.80
   H2O + 2-Oxopent-4-enoate -> 4-Hydroxy-2-oxopentanoate  (cytosol)
   Genes: BE35_RS22980 or WP_000160724.1

5. 4-hydroxy-2-oxopentanoate aldolase, EC 4.1.3.39
   4-Hydroxy-2-oxopentanoate -> Acetaldehyde + Pyruvate  (cytosol)
   Genes: (BE35_RS22970 or WP_001013499.1) or (WP_001013499.1 or BE35_RS22970)

6. 3-(3-hydroxy-phenyl)propionate hydroxylase, EC 1.14.13.-
   3-(3-hydroxy-phenyl)propionate + H+ + NADH + O2 -> 3-(2,3-Dihydroxyphenyl)propanoate + H2O + NAD+  (cytosol)
   Genes: BE35_RS22995

7. 2,3-dihydroxypheylpropionate 1,2-dioxygenase, EC 1.13.11.16
   3-(2,3-Dihydroxyphenyl)propanoate + O2 -> H+ + 2-Hydroxy-6-oxonona-2,4-diene-1,9-dioate  (cytosol)
   Genes: BE35_RS22990

8. 2-hydroxy-6-ketonona-2,4-dienedioic acid hydrolase, EC 3.7.1.-
   H2O + 2-Hydroxy-6-oxonona-2,4-diene-1,9-dioate -> H+ + 2-Oxopent-4-enoate + Succinate  (cytosol)
   Genes: BE35_RS22985

9. Cinnamate dioxygenase, EC 1.14.12.19, 1.14.12.-
   trans-Cinnamate + H+ + NADH + O2 -> cis-3-(3-carboxyethenyl)-3,5-cyclohexadiene-1,2-diol + NAD+  (cytosol)
   Genes: BE35_RS11015 or BE35_RS11010

10. 2,3-dihydroxycinnamate dehydrogenase, EC 1.3.1.87
   cis-3-(3-carboxyethenyl)-3,5-cyclohexadiene-1,2-diol + NAD+ -> 2,3-dihydroxicinnamic acid + H+ + NADH  (cytosol)
   Genes: BE35_RS11000

11. 3-deoxy-D-arabino-heptulosonate 7-phosphate synthetase, EC 4.1.2.15
   D-Erythrose 4-phosphate + H2O + Phosphoenolpyruvate -> 2-Dehydro-3-deoxy-D-arabino-heptonate 7-phosphate + phosphate  (cytosol)
   Genes: unknown genes and (BE35_RS10360 or BE35_RS15350 or BE35_RS21140)

12. 3-dehydroquinate synthase, EC 4.2.3.4
   2-Dehydro-3-deoxy-D-arabino-heptonate 7-phosphate -> 3-Dehydroquinate + phosphate  (cytosol)
   Genes: WP_000439850.1 or BE35_RS06640

13. 3-dehydroquinate dehydratase, irreversible, EC 4.2.1.10
   3-Dehydroquinate -> 3-Dehydroshikimate + H2O  (cytosol)
   Genes: BE35_RS15415

14. shikimate dehydrogenase, EC 1.1.1.25
   3-Dehydroshikimate + H+ + NADPH <-> NADP+ + Shikimate  (cytosol)
   Genes: BE35_RS07095 or BE35_RS15420 or WP_000451211.1 or WP_000383497.1

15. shikimate:NAD+ 3-oxidoreductase
   NAD+ + Shikimate <-> 3-Dehydroshikimate + H+ + NADH  (cytosol)
   Genes: WP_000383497.1

16. shikimate kinase, EC 2.7.1.71
   ATP + Shikimate -> ADP + H+ + Shikimate 5-phosphate  (cytosol)
   Genes: 868209.3.3711_1.peg

17. 3-phosphoshikimate 1-carboxyvinyltransferase, EC 2.5.1.19
   Phosphoenolpyruvate + Shikimate 5-phosphate <-> 5-O-(1-Carboxyvinyl)-3-phosphoshikimate + phosphate  (cytosol)
   Genes: 868209.3.771_6.peg

18. chorismate synthase, EC 4.2.3.5
   5-O-(1-Carboxyvinyl)-3-phosphoshikimate -> chorismate + phosphate  (cytosol)
   Genes: 868209.3.2571_9.peg

19. chorismate mutase, EC 5.4.99.5
   chorismate -> Prephenate  (cytosol)
   Genes: 868209.3.263_10.peg or 868209.3.2920_10_13.peg or 868209.3.2921_10_23.peg

20. L-arogenate aminotransferase
   L-Arogenate + 2-Oxoglutarate <-> L-glutamate + Prephenate  (cytosol)
   Genes: BE35_RS08100 or WP_001297164.1

21. Phenylalanine Transaminase, EC 2.6.1.1, 2.6.1.42, 2.6.1.5, 2.6.1.57, 2.6.1.58, 2.6.1.9
   2-Oxoglutarate + L-phenylalanine <-> L-glutamate + keto-phenylpyruvate  (cytosol)
   Genes: 868209.3.1505_21.peg or 868209.3.2276_20.peg or 868209.3.4553_16.peg or 868209.3.4867_21.peg or 868209.3.791_21.peg or 868209.3.901_21.peg

22. Phenylpyruvate:Oxygen Oxidoreductase (Hydroxylating, Decarboxylating), EC 1.13.11.27
   O2 + keto-phenylpyruvate -> 2-Hydroxyphenylacetate + CO2  (cytosol)
   Genes: BE35_RS01985 or BE35_RS01985

23. L-arogenate:2-oxoglutarate aminotransferase, EC 2.6.1.57
   L-Arogenate + Oxaloacetate <-> L-aspartate + Prephenate  (cytosol)
   Genes: 868209.3.1505_21.peg or 868209.3.2276_20.peg or 868209.3.4553_16.peg or 868209.3.4867_21.peg or 868209.3.791_21.peg or 868209.3.901_21.peg

24. prephenate dehydratase, EC 4.2.1.51
   H+ + Prephenate -> CO2 + H2O + keto-phenylpyruvate  (cytosol)
   Genes: 868209.3.2920_10_13.peg

25. L-quinate:NADP+ 3-oxidoreductase
   NADP+ + Quinate <-> 3-Dehydroquinate + H+ + NADPH  (cytosol)
   Genes: WP_000383497.1

26. Quinate:NAD+ 5-oxidoreductase
   NAD+ + Quinate <-> 3-Dehydroquinate + H+ + NADH  (cytosol)
   Genes: WP_000383497.1

27. Melilotate 3-monooxygenase, EC 1.14.13.4
   H+ + Melilotate + NADH + O2 -> 3-(2,3-Dihydroxyphenyl)propanoate + H2O + NAD+  (cytosol)
   Genes: BE35_RS22995

28. L-Phenylalanine Carboxy-Lyase, EC 4.1.1.28, 4.1.1.53
   H+ + L-phenylalanine -> CO2 + 2-phenylethanamine  (cytosol)
   Genes: WP_001005579.1 or BE35_RS03280

29. Phenylpropanoate Dioxygenase, EC 1.14.12.19
   H+ + NADH + O2 + Phenylpropanoate -> cis-3-(3-carboxyethyl)-3,5-cyclohexadiene-1,2-diol + NAD+  (cytosol)
   Genes: BE35_RS11015 or BE35_RS11010 or (BE35_RS10995 and BE35_RS11005)

30. 2,3-dihydroxyphenylpropionate dehydrogenase, EC 1.3.1.87
   cis-3-(3-carboxyethyl)-3,5-cyclohexadiene-1,2-diol + NAD+ -> 3-(2,3-Dihydroxyphenyl)propanoate + H+ + NADH  (cytosol)
   Genes: BE35_RS11000

31. Phenylacetaldehyde:NAD+ Oxidoreductase Phenylalanine Metabolism Styrene Degradation, EC 1.2.1.5
   H2O + NAD+ + phenylacetaldehyde -> 2 H+ + NADH + phenylacetate  (cytosol)
   Genes: BE35_RS17015

32. Phenylacetate Coenzyme A Ligase, EC 6.2.1.30
   ATP + CoA + phenylacetate -> AMP + phenylacetyl-CoA(4-) + Diphosphate  (cytosol)
   Genes: BE35_RS16950

33. predicted multicomponent oxygenase/reductase subunit for phenylacetic acid degradation, EC 1.14.13.149
   H2O + O2 + phenylacetyl-CoA(4-) -> cis-dihydrodiol derivative of phenylacetyl-CoA  (cytosol)

34. Beta-ketoadipyl-CoA thiolase, EC 2.3.1.16
   CoA + cis-dihydrodiol derivative of phenylacetyl-CoA + H2O -> Acetyl-CoA + 3-hydroxyadipyl-CoA  (cytosol)